One subsystem of KBase model GCF_000016405.1, a genome-scale metabolic model of Cereibacter sphaeroides ATCC 17025: 3 reactions and 6 genes.
The model file names no subsystems; reactions are grouped by the subsystem or pathway that their identifiers have in BiGG, VMH, KEGG or MetaCyc, so a group may be only a fragment of its pathway.

1. 2-phenylacetamide amidohydrolase, EC 3.5.1.4
   H2O + H+ + 2-Phenylacetamide <-> NH3 + PACT  (cytosol)
   Genes: RSPH17025_RS13405

2. (S)-3-hydroxyacyl-CoA:NAD+ oxidoreductase, EC 1.1.1.157, 1.1.1.35
   NAD + 4 H+ + (3S)-3-Hydroxyadipyl-CoA <-> NADH + 3-Oxoadipyl-CoA  (cytosol)
   Genes: RSPH17025_RS11705 and RSPH17025_RS14480 and RSPH17025_RS19915

3. L-Phenylalanine:2-oxoglutarate aminotransferase, EC 2.6.1.1, 2.6.1.5, 2.6.1.57
   2-Oxoglutarate + L-Phenylalanine <-> L-Glutamate + Phenylpyruvate  (cytosol)
   Genes: (RSPH17025_RS11285 and RSPH17025_RS15750) or RSPH17025_RS15750

Genes: RSPH17025_RS13405, RSPH17025_RS11705, RSPH17025_RS14480, RSPH17025_RS19915, RSPH17025_RS11285, RSPH17025_RS15750

Subsystem: Phenylalanine metabolism